Biosynthesis of unsaturated fatty acids in Gardnerella vaginalis
Subsystem of 2702.149 (emmamglass/bacterialvaginosis_interactions), a genome-scale metabolic model of Gardnerella vaginalis. It holds 11 reactions and 2 genes.
The model file names no subsystems; reactions are grouped by the subsystem or pathway that their identifiers have in BiGG, VMH, KEGG or MetaCyc, so a group may be only a fragment of its pathway.
The model names genes by KEGG entries, such as dwd:DSCW_59060. These are probably homologs, not this organism's own genes.

reaction | equation | compartment | EC | gene rule | PMID
rxn07573 | 3-Oxostearoyl-CoA + NADPH + H+ ⇌ 3-Hydroxystearoyl-CoA + NADP | cytosol | 1.1.1.- | dwd:DSCW_59060 | -
rxn11714 | (5Z,8Z,11Z,14Z,17Z)-Icosapentaenoyl-CoA + H2O → Eicosapentaenoic acid + CoA + H+ | cytosol | 3.1.2.2 | sper:EW093_07135 | -
rxn11717 | 8,11,14-Icosatrienoyl-CoA + H2O → 8,11,14-Icosatrienoate + CoA + H+ | cytosol | 3.1.2.2 | sper:EW093_07135 | -
Arachidoyl-Coa Hydrolase | Icosanoyl-CoA + H2O → Arachidic acid + CoA + H+ | cytosol | 3.1.2.2 | sper:EW093_07135 | -
Oleoyl-CoA hydrolase | Oleoyl-CoA + H2O → Oleate + CoA + H+ | cytosol | 3.1.2.-, 3.1.2.2 | sper:EW093_07135 | -
rxn11713 | alpha-Linolenoyl-CoA + H2O → Linolenate + CoA + H+ | cytosol | 3.1.2.2 | sper:EW093_07135 | -
Stearoyl-CoA hydrolase | strcoa + H2O → ocdca + CoA + H+ | cytosol | 3.1.2.2 | sper:EW093_07135 | -
rxn11715 | (4Z,7Z,10Z,13Z,16Z,19Z)-Docosahexaenoyl-CoA + H2O → Docosahexaenoic acid + CoA + H+ | cytosol | 3.1.2.2 | sper:EW093_07135 | -
LINOLEOYL-RXN | Linoleoyl-CoA + H2O → Linoleate + CoA + H+ | cytosol | 3.1.2.-, 3.1.2.2 | sper:EW093_07135 | -
rxn11716 | gamma-Linolenoyl-CoA + H2O → Gamolenic acid + CoA + H+ | cytosol | 3.1.2.2 | sper:EW093_07135 | -
R08183 | Arachidonyl-CoA + H2O → Arachidonate + CoA + H+ | cytosol | 3.1.2.2 | sper:EW093_07135 | -